One subsystem of AGORA2 Enterococcus faecalis 7330112 3, a genome-scale metabolic model of Enterococcus faecalis 7330112 3, version 2.01: 11 reactions and 10 genes.

reaction | equation | compartment | EC | gene rule | PMID
D-Fructose 1-Phosphate D-Glyceraldehyde-3-Phosphate-Lyase | D-Fructose 1-phosphate <=> Dihydroxyacetone phosphate + D-Glyceraldehyde | cytosol | 4.1.2.13 | Q9S_RS12255 | -
Rhamnulose-1-phosphate aldolase | L-Rhamnulose 1-phosphate <=> Dihydroxyacetone phosphate + (S)-lactaldehyde | cytosol | 4.1.2.19 | Q9S_RS15995 | -
Hexokinase (D-Mannose:ATP) | ATP + D-Mannose => ADP + H+ + D-Mannose 6-phosphate | cytosol | 2.7.1.1, 2.7.1.7 | - | -
Mannose-6-Phosphate Isomerase | D-Mannose 6-phosphate <=> D-Fructose 6-phosphate | cytosol | 5.3.1.8 | Q9S_RS06505 | -
mannitol-1-phosphate 5-dehydrogenase | D-Mannitol 1-phosphate + NAD+ <=> D-Fructose 6-phosphate + H+ + NADH | cytosol | 1.1.1.17 | Q9S_RS16100 | -
sorbitol-6-phosphate dehydrogenase | NAD+ + D-Sorbitol 6-phosphate <=> D-Fructose 6-phosphate + H+ + NADH | cytosol | 1.1.1.140 | Q9S_RS16715 | -
Phosphomannomutase | D-Mannose 1-phosphate <=> D-Mannose 6-phosphate | cytosol | 5.4.2.8 | Q9S_RS07105 | -
L-rhamnose isomerase | L-Rhamnose <=> L-Rhamnulose | cytosol | 5.3.1.14 | Q9S_RS16000 | -
rhamnulokinase | ATP + L-Rhamnulose => ADP + H+ + L-Rhamnulose 1-phosphate | cytosol | 2.7.1.5 | Q9S_RS16005 | -
xylose isomerase | D-glucose <=> D-Fructose | cytosol | 5.3.1.5 | Q9S_RS15375 | -
Hexokinase (D-Fructose:ATP) | ATP + D-Fructose => ADP + D-Fructose 6-phosphate + H+ | cytosol | 2.7.1.1, 2.7.1.4 | Q9S_RS12200 | -

Subsystem: Fructose and mannose metabolism